One subsystem of filtered-Reactions.tbl (DriesClose/Validation-PaRMMoSaHN), a genome-scale metabolic model of an organism or community that the file does not name: 34 reactions and 10 genes.

1. 2-phospho-D-glycerate hydro-lyase (phosphoenolpyruvate-forming), EC 4.2.1.11
   2-Phospho-D-glycerate ⇌ H2O + Phosphoenolpyruvate  (cytosol)
   Genes: BCPNCO_03815

2. ATP:pyruvate 2-O-phosphotransferase, EC 2.7.1.40
   H+ + ADP + Phosphoenolpyruvate → Pyruvate + ATP  (cytosol)
   Genes: BCPNCO_02830 or BCPNCO_05470

3. GTP:pyruvate 2-O-phosphotransferase, EC 2.7.1.40
   H+ + Phosphoenolpyruvate + GDP → Pyruvate + GTP  (cytosol)
   Genes: BCPNCO_02830 or BCPNCO_05470

4. CTP:pyruvate 2-O-phosphotransferase, EC 2.7.1.40
   H+ + Phosphoenolpyruvate + CDP → Pyruvate + CTP  (cytosol)
   Genes: BCPNCO_02830 or BCPNCO_05470

5. CTP:D-fructose-6-phosphate 1-phosphotransferase, EC 2.7.1.11
   CTP + D-fructose-6-phosphate → H+ + CDP + D-fructose-1,6-bisphosphate  (cytosol)
   Genes: BCPNCO_02825

6. D-fructose-1,6-bisphosphate D-glyceraldehyde-3-phosphate-lyase (glycerone-phosphate-forming), EC 4.1.2.13, 4.1.2.7
   D-fructose-1,6-bisphosphate ⇌ Glycerone-phosphate + Glyceraldehyde3-phosphate  (cytosol)
   Genes: BCPNCO_04390

7. D-glyceraldehyde-3-phosphate aldose-ketose-isomerase, EC 5.3.1.1
   Glyceraldehyde3-phosphate ⇌ Glycerone-phosphate  (cytosol)
   Genes: BCPNCO_03805

8. Sedoheptulose 1,7-bisphosphate D-glyceraldehyde-3-phosphate-lyase, EC 4.1.2.13, 4.1.2.7
   Sedoheptulose 1,7-bisphosphate ⇌ Glycerone-phosphate + D-Erythrose4-phosphate  (cytosol)
   Genes: BCPNCO_04390

9. D-Fructose 1-phosphate D-glyceraldehyde-3-phosphate-lyase, EC 4.1.2.13, 4.1.2.7
   D-fructose-1-phosphate ⇌ Glycerone-phosphate + D-Glyceraldehyde  (cytosol)
   Genes: BCPNCO_04390

10. beta-D-fructose-1,6-bisphosphate D-glyceraldehyde-3-phosphate-lyase (glycerone-phosphate-forming), EC 4.1.2.13, 4.1.2.7
   1,6-di-O-phosphonato-beta-D-fructofuranose ⇌ Glycerone-phosphate + Glyceraldehyde3-phosphate  (cytosol)
   Genes: BCPNCO_04390

11. D-Glyceraldehyde-3-phosphate:NAD+ oxidoreductase(phosphorylating), EC 1.2.1.12
   Phosphate + NAD + Glyceraldehyde3-phosphate ⇌ H+ + NADH + 1,3-Bisphospho-D-glycerate  (cytosol)
   Genes: BCPNCO_03795

12. ATP:3-phospho-D-glycerate 1-phosphotransferase, EC 2.7.2.3
   ATP + 3-Phosphoglycerate ⇌ ADP + 1,3-Bisphospho-D-glycerate  (cytosol)
   Genes: BCPNCO_03800

13. CTP:Sedoheptulose 7-phosphate 1-phosphotransferase, EC 2.7.1.11
   CTP + Sedoheptulose7-phosphate → H+ + CDP + Sedoheptulose 1,7-bisphosphate  (cytosol)
   Genes: BCPNCO_02825

14. CTP:D-Tagatose 6-phosphate 1-phosphotransferase, EC 2.7.1.11
   CTP + D-Tagatose 6-phosphate → H+ + CDP + D-Tagatose 1,6-biphosphate  (cytosol)
   Genes: BCPNCO_02825

15. CTP:D-fructose-6-phosphate 1-phosphotransferase, EC 2.7.1.11
   CTP + 6-O-phosphonato-beta-D-fructofuranose → H+ + CDP + 1,6-di-O-phosphonato-beta-D-fructofuranose  (cytosol)
   Genes: BCPNCO_02825

16. UTP:pyruvate 2-O-phosphotransferase, EC 2.7.1.40
   H+ + UDP + Phosphoenolpyruvate → Pyruvate + UTP  (cytosol)
   Genes: BCPNCO_02830 or BCPNCO_05470

17. UTP:D-fructose-6-phosphate 1-phosphotransferase, EC 2.7.1.11
   UTP + D-fructose-6-phosphate → H+ + UDP + D-fructose-1,6-bisphosphate  (cytosol)
   Genes: BCPNCO_02825

18. UTP:Sedoheptulose 7-phosphate 1-phosphotransferase, EC 2.7.1.11
   UTP + Sedoheptulose7-phosphate → H+ + UDP + Sedoheptulose 1,7-bisphosphate  (cytosol)
   Genes: BCPNCO_02825

19. UTP:D-Tagatose 6-phosphate 1-phosphotransferase, EC 2.7.1.11
   UTP + D-Tagatose 6-phosphate → H+ + UDP + D-Tagatose 1,6-biphosphate  (cytosol)
   Genes: BCPNCO_02825

20. UTP:D-fructose-6-phosphate 1-phosphotransferase, EC 2.7.1.11
   UTP + 6-O-phosphonato-beta-D-fructofuranose → H+ + UDP + 1,6-di-O-phosphonato-beta-D-fructofuranose  (cytosol)
   Genes: BCPNCO_02825

21. ITP:pyruvate 2-O-phosphotransferase, EC 2.7.1.40
   H+ + Phosphoenolpyruvate + IDP → Pyruvate + ITP  (cytosol)
   Genes: BCPNCO_02830 or BCPNCO_05470

22. ITP:D-fructose-6-phosphate 1-phosphotransferase, EC 2.7.1.11
   ITP + D-fructose-6-phosphate → H+ + IDP + D-fructose-1,6-bisphosphate  (cytosol)
   Genes: BCPNCO_02825

23. ITP:Sedoheptulose 7-phosphate 1-phosphotransferase, EC 2.7.1.11
   ITP + Sedoheptulose7-phosphate → H+ + IDP + Sedoheptulose 1,7-bisphosphate  (cytosol)
   Genes: BCPNCO_02825

24. ITP:D-Tagatose 6-phosphate 1-phosphotransferase, EC 2.7.1.11
   ITP + D-Tagatose 6-phosphate → H+ + IDP + D-Tagatose 1,6-biphosphate  (cytosol)
   Genes: BCPNCO_02825

25. ITP:D-fructose-6-phosphate 1-phosphotransferase, EC 2.7.1.11
   ITP + 6-O-phosphonato-beta-D-fructofuranose → H+ + IDP + 1,6-di-O-phosphonato-beta-D-fructofuranose  (cytosol)
   Genes: BCPNCO_02825

26. dATP:pyruvate 2-O-phosphotransferase, EC 2.7.1.40
   H+ + Phosphoenolpyruvate + dADP → Pyruvate + dATP  (cytosol)
   Genes: BCPNCO_02830 or BCPNCO_05470

27. dGTP:pyruvate 2-O-phosphotransferase, EC 2.7.1.40
   H+ + Phosphoenolpyruvate + dGDP → Pyruvate + dGTP  (cytosol)
   Genes: BCPNCO_02830 or BCPNCO_05470

28. NTP:pyruvate O2-phosphotransferase, EC 2.7.1.40
   H+ + Phosphoenolpyruvate + NDP → Pyruvate + NTP  (cytosol)
   Genes: BCPNCO_02830 or BCPNCO_05470

29. ATP:D-fructose-6-phosphate 1-phosphotransferase, EC 2.7.1.11
   ATP + D-fructose-6-phosphate → H+ + ADP + D-fructose-1,6-bisphosphate  (cytosol)
   Genes: BCPNCO_02825

30. 2-Phospho-D-glycerate 2,3-phosphomutase, EC 5.4.2.12
   2-Phospho-D-glycerate ⇌ 3-Phosphoglycerate  (cytosol)
   Genes: BCPNCO_03810

31. ATP:Sedoheptulose 7-phosphate 1-phosphotransferase, EC 2.7.1.11
   ATP + Sedoheptulose7-phosphate → H+ + ADP + Sedoheptulose 1,7-bisphosphate  (cytosol)
   Genes: BCPNCO_02825

32. ATP:D-tagatose-6-phosphate 1-phosphotransferase, EC 2.7.1.11
   ATP + D-Tagatose 6-phosphate → H+ + ADP + D-Tagatose 1,6-biphosphate  (cytosol)
   Genes: BCPNCO_01315 or BCPNCO_02825

33. 3-Phospho-D-erythronate hydro-lyase, EC 4.2.1.11
   3-Phospho-D-erythronate ⇌ H2O + Phosphoenol-4-deoxy-3-tetrulosonate  (cytosol)
   Genes: BCPNCO_03815

34. ATP:D-fructose-6-phosphate 1-phosphotransferase, EC 2.7.1.11
   ATP + 6-O-phosphonato-beta-D-fructofuranose → H+ + ADP + 1,6-di-O-phosphonato-beta-D-fructofuranose  (cytosol)
   Genes: BCPNCO_02825

Genes: BCPNCO_02830, BCPNCO_05470, BCPNCO_03815, BCPNCO_02825, BCPNCO_03805, BCPNCO_03795, BCPNCO_04390, BCPNCO_03800, BCPNCO_03810, BCPNCO_01315

Subsystem: glycolysis IV (plant cytosol)